One subsystem of L_lactis_NZ9000 (DriesClose/Validation-PaRMMoSaHN), a genome-scale metabolic model of an organism or community that the file does not name: 4 reactions and 1 gene.

- 5 Glycyl-tRNA(Gly) + Undecaprenyl-diphospho-N-acetylmuramoyl-(N-acetylglucosamine)-L-alanyl-D-glutaminyl-L-lysyl-D-alanyl-D-alanine ⇌ 5 H+ + 5 tRNA(Gly) + Undecaprenyl-diphospho-N-acetylmuramoyl-(N-acetylglucosamine)-L- alanyl-D-glutaminyl-L-lysyl-(glycyl)5-D-alanyl-D-alanine in the cytosol. L-Alanyl-tRNA:UDP-N-acetylmuramoyl-L-alanyl-D-glutamyl-L-lysyl-D- (EC 2.3.2.10), encoded by KDHFCO_12210.
- 5 Glycyl-tRNA(Gly) + Undecaprenyl-diphospho-N-acetylmuramoyl-(N-acetylglucosamine)-L-alanyl-D-isoglutaminyl-L-lysyl-D-alanyl-D-alanine ⇌ 4 H+ + 5 tRNA(Gly) + Undecaprenyl-diphospho-N-acetylmuramoyl-(N-acetylglucosamine)-L- alanyl-D-isoglutaminyl-L-lysyl-(glycyl)5-D-alanyl-D-alanine in the cytosol. L-Alanyl-tRNA:UDP-N-acetylmuramoyl-L-alanyl-D-glutamyl-L-lysyl-D- (EC 2.3.2.10), encoded by KDHFCO_12210.
- 5 Glycyl-tRNA(Gly) + Undecaprenyl-diphospho-N-acetylmuramoyl-(N-acetylglucosamine)-L-alanyl-D-glutaminyl-meso-2,6-diaminopimeloyl-D-alanyl-D-alanine ⇌ 5 H+ + 5 tRNA(Gly) + Undecaprenyl-diphospho-N-acetylmuramoyl-(N-acetylglucosamine)-L- alanyl-D-glutaminyl-meso-2,6-diaminopimeloyl-(glycyl)5-D-alanyl-D- alanine in the cytosol. L-Alanyl-tRNA:UDP-N-acetylmuramoyl-L-alanyl-D-glutamyl-L-lysyl-D- (EC 2.3.2.10), encoded by KDHFCO_12210.
- 2 H+ + Undecaprenyl-diphospho-N-acetylmuramoyl-(N-acetylglucosamine)-L-alanyl-gamma-D-glutamyl-L-lysyl-D-alanyl-D-alanine + L-Alanyl-tRNA ⇌ tRNA(Ala) + Undecaprenyl-diphospho-N-acetylmuramoyl-(N-acetylglucosamine)-L-alanyl-gamma-D-glutamyl-L-lysyl-(L-alanyl)-D-alanyl-D-alanine in the cytosol. L-alanyl-tRNA:undecaprenyl-diphospho-N-acetylmuramoyl-(N-acetylglucosamine)-L-alanyl-gamma-D-glutamyl-L-lysyl-D-alanyl-D-alanine N6-alanyltransferase (EC 2.3.2.10), encoded by KDHFCO_12210. KEGG R08779; MetaNetX MNXR112275.

Subsystem: peptidoglycan cross-bridge biosynthesis IV (Weissella viridescens)